One subsystem of 88431.0 (lanl/friendlyNets), a genome-scale metabolic model of Dorea longicatena: 5 reactions and 3 genes.
The model file names no subsystems; reactions are grouped by the subsystem or pathway that their identifiers have in BiGG, VMH, KEGG or MetaCyc, so a group may be only a fragment of its pathway.

1. Propanoyl-CoA:carbon-dioxide ligase (ADP-forming), EC 6.4.1.3
   Propionyl-CoA + ATP + H2CO3 => D-methylmalonyl-CoA + ADP + Phosphate + H+  (cytosol)
   Genes: WP_118309992.1

2. L-Isoleucine:2-oxoglutarate aminotransferase, EC 2.6.1.42
   L-Isoleucine + 2-Oxoglutarate <=> 3MOP + L-Glutamate  (cytosol)
   Genes: WP_028086675.1

3. L-Valine:2-oxoglutarate aminotransferase, EC 2.6.1.42, 2.6.1.6
   L-Valine + 2-Oxoglutarate <=> L-Glutamate + 3-Methyl-2-oxobutanoate  (cytosol)
   Genes: WP_028086675.1

4. L-Leucine:2-oxoglutarate aminotransferase, EC 2.6.1.42, 2.6.1.6, 2.6.1.67
   2-Oxoglutarate + L-Leucine <=> 4MOP + L-Glutamate  (cytosol)
   Genes: WP_028086675.1

5. acetyl-CoA:propanoyl-CoA 2-C-acetyltransferase, EC 2.3.1.16, 2.3.1.9
   Acetyl-CoA + Propionyl-CoA <=> 2-Methylacetoacetyl-CoA + CoA  (cytosol)
   Genes: WP_117597616.1

Subsystem: Valine, leucine and isoleucine degradation